NM10 (wtscott31/megasphaera-mjr8396c-gem): L-lysine biosynthesis V
Organism: an organism or community that the file does not name
8 reactions and 7 genes.

1. Isocitrate:NAD+ oxidoreductase (decarboxylating) (rxn00505_c0), EC 1.1.1.87, 1.1.1.286
   NAD + Isocitrate → CO2 + 2-Oxoglutarate + NADH  (cytosol)
   Genes: APHY01000005_1_12 or APHY01000010_1_53
   KEGG R00709; MetaNetX MNXR100782

2. L-2-Aminoadipate:2-oxoglutarate aminotransferase (rxn01423_c0), EC 2.6.1.39
   2-Oxoglutarate + L-2-Aminoadipate ⇌ L-Glutamate + 2-Oxoadipate  (cytosol)
   Genes: APHY01000027_1_43 or APHY01000082_1_1 or APHY01000105_1_10 or APHY01000105_1_11
   KEGG R01939; MetaNetX MNXR95160

3. LysW-gamma-L-lysine:2-oxoglutarate 6-aminotransferase (rxn16620_c0), EC 2.6.1.118
   L-Glutamate + C-terminal-L-glutamyl-gamma-L-alpha-aminoadipate semialdehyde(2-) ⇌ 2-Oxoglutarate + C-terminal-gamma-L-glutamyl-L-lysine group  (cytosol)
   Genes: APHY01000027_1_43 or APHY01000038_1_14

4. (1R,2S)-1-hydroxybutane-1,2,4-tricarboxylate:NAD+ oxidoreductase (decarboxylating) (rxn01419_c0), EC 1.1.1.87, 1.1.1.286
   NAD + Homoisocitrate → CO2 + NADH + 2-Oxoadipate  (cytosol)
   Genes: APHY01000005_1_12 or APHY01000010_1_53
   KEGG R01934; MetaNetX MNXR107239

5. (1R,2S)-1-hydroxybutane-1,2,4-tricarboxylate:NAD+ oxidoreductase (decarboxylating) (rxn03324_c0), EC 1.1.1.87, 1.1.1.286
   NAD + Homoisocitrate ⇌ H+ + NADH + Oxaloglutarate  (cytosol)
   Genes: APHY01000005_1_12 or APHY01000010_1_53
   KEGG R04862; MetaNetX MNXR100637

6. (1R,2S)-1-hydroxybutane-1,2,4-tricarboxylate:NAD+ oxidoreductase (decarboxylating) (rxn01420_c0), EC 1.1.1.87, 1.1.1.286
   H+ + Oxaloglutarate → CO2 + 2-Oxoadipate  (cytosol)
   Genes: APHY01000005_1_12 or APHY01000010_1_53
   KEGG R01936; MetaNetX MNXR102234

7. Isocitrate:NAD+ oxidoreductase (decarboxylating) (rxn15056_c0), EC 1.1.1.87, 1.1.1.286
   NAD + D-threo-Isocitric acid → CO2 + 2-Oxoglutarate + NADH  (cytosol)
   Genes: APHY01000005_1_12 or APHY01000010_1_53

8. Isocitrate:NAD+ oxidoreductase (decarboxylating) (rxn15057_c0), EC 1.1.1.87, 1.1.1.286
   NAD + D-erythro-Isocitric acid → CO2 + 2-Oxoglutarate + NADH  (cytosol)
   Genes: APHY01000005_1_12 or APHY01000010_1_53

Genes: APHY01000005_1_12, APHY01000010_1_53, APHY01000027_1_43, APHY01000082_1_1, APHY01000105_1_10, APHY01000105_1_11, APHY01000038_1_14